One subsystem of Rhodosporidium toruloides-GEM_v1.3.0 (ranaabarghout/kinGEMs), a genome-scale metabolic model of Rhodotorula toruloides NP11: 51 reactions and 25 genes.
The model file names no subsystems; reactions are grouped by the subsystem or pathway that their identifiers have in BiGG, VMH, KEGG or MetaCyc, so a group may be only a fragment of its pathway.

1. 2-oxo-4-methyl-3-carboxypentanoate decarboxylation, EC 2.6.1.42
   (2S)-2-isopropyl-3-oxosuccinate + H+ => 4-methyl-2-oxopentanoate + CO2  (cytoplasm)
   Genes: RHTO_05760
   Rhea 25078; KEGG R01652; MetaNetX MNXR102180
   Note: Included by getModelFromHomology

2. 2-oxo-4-methyl-3-carboxypentanoate decarboxylation, EC 2.6.1.42
   (2S)-2-isopropyl-3-oxosuccinate + H+ => 4-methyl-2-oxopentanoate + CO2  (mitochondrion)
   Genes: RHTO_08045
   Rhea 25078; KEGG R01652; MetaNetX MNXR102180
   Note: Included by getModelFromHomology

3. 4-aminobutyrate transaminase, EC 2.6.1.19
   2-oxoglutarate + gamma-aminobutyrate => L-glutamate + succinic semialdehyde  (cytoplasm)
   Genes: RHTO_00202
   Rhea 23352; KEGG R01648; MetaNetX MNXR95186
   Note: Included by getModelFromHomology

4. acetyl-CoA C-acyltransferase (palmitoyl-CoA), EC 2.3.1.16
   3-oxooctadecanoyl-CoA + CoA => acetyl-CoA + palmitoyl-CoA  (peroxisome)
   Genes: RHTO_00300 or RHTO_02848 or RHTO_07118
   Rhea 35279; MetaNetX MNXR95204
   Note: Included by getModelFromHomology

5. acetyl-CoA C-acyltransferase (tetracosanoyl-CoA), EC 2.3.1.16
   3-oxohexacosanoyl-CoA + CoA => acetyl-CoA + tetracosanoyl-CoA  (peroxisome)
   Genes: RHTO_00300 or RHTO_02848 or RHTO_07118
   MetaNetX MNXR124343
   Note: Included by getModelFromHomology

6. acetyl-CoA C-acyltransferase (myristoyl-CoA), EC 2.3.1.16
   3-oxopalmitoyl-CoA + CoA => acetyl-CoA + myristoyl-CoA  (peroxisome)
   Genes: RHTO_00300 or RHTO_02848 or RHTO_07118
   Rhea 18161; KEGG R03991; MetaNetX MNXR95203
   Note: Included by getModelFromHomology

7. acetyl-CoA C-acetyltransferase, EC 2.3.1.9
   2 acetyl-CoA => acetoacetyl-CoA + CoA  (cytoplasm)
   Genes: RHTO_02048
   Rhea 21036; KEGG R00238; MetaNetX MNXR95194
   Note: Included by getModelFromHomology

8. hydroxymethylglutaryl CoA synthase, EC 2.3.3.10
   acetoacetyl-CoA + acetyl-CoA + H2O => 3-hydroxy-3-methylglutaryl-CoA + CoA + H+  (cytoplasm)
   Genes: RHTO_02305
   Rhea 10188; KEGG R01978; MetaNetX MNXR100660;MNXR107257
   Note: Included by getModelFromHomology

9. acetyl-CoA C-acyltransferase (lauroyl-CoA), EC 2.3.1.16
   3-oxotetradecanoyl-CoA + CoA => acetyl-CoA + lauroyl-CoA  (peroxisome)
   Genes: RHTO_00300 or RHTO_02848 or RHTO_07118
   Rhea 31091; KEGG R03858; MetaNetX MNXR95201
   Note: Included by getModelFromHomology

10. acetyl-CoA C-acyltransferase (octanoyl-CoA), EC 2.3.1.16
   3-oxodecanoyl-CoA + CoA => acetyl-CoA + octanoyl-CoA  (peroxisome)
   Genes: RHTO_00300 or RHTO_02848 or RHTO_07118
   Rhea 31087; KEGG R03778; MetaNetX MNXR95198
   Note: Included by getModelFromHomology

11. acetyl-CoA C-acyltransferase (decanoyl-CoA), EC 2.3.1.16
   3-oxolauroyl-CoA + CoA => acetyl-CoA + decanoyl-CoA  (peroxisome)
   Genes: RHTO_00300 or RHTO_02848 or RHTO_07118
   Rhea 31183; KEGG R04742; MetaNetX MNXR95200
   Note: Included by getModelFromHomology

12. aldehyde dehydrogenase (acetaldehyde, NADP), EC 1.2.1.4
   acetaldehyde + H2O + NADP(+) => acetate + 2 H+ + NADPH  (cytoplasm)
   Genes: RHTO_04310 or RHTO_04425 or RHTO_05838
   Rhea 25298; KEGG R00711; MetaNetX MNXR95750
   Note: Included by getModelFromHomology

13. aldehyde dehydrogenase (acetylaldehyde, NAD), EC 1.2.1.5
   acetaldehyde + H2O + NAD => acetate + 2 H+ + NADH  (mitochondrion)
   Genes: RHTO_02062 or RHTO_04310 or RHTO_04425 or RHTO_05838
   Rhea 25294; KEGG R00710; MetaNetX MNXR95749
   Note: Included by getModelFromHomology

14. aldehyde dehydrogenase (acetylaldehyde, NADP), EC 1.2.1.5
   acetaldehyde + H2O + NADP(+) => acetate + 2 H+ + NADPH  (mitochondrion)
   Genes: RHTO_02062 or RHTO_04310 or RHTO_04425 or RHTO_05838
   Rhea 25298; KEGG R00711; MetaNetX MNXR95750
   Note: Included by getModelFromHomology

15. aldehyde dehydrogenase (indole-3-acetaldehyde, NAD), EC 1.2.1.5
   H2O + indol-3-ylacetaldehyde + NAD => 2 H+ + indole-3-acetate + NADH  (mitochondrion)
   Genes: RHTO_02062 or RHTO_04310 or RHTO_04425 or RHTO_05838
   Rhea 30867; KEGG R02678; MetaNetX MNXR95744
   Note: Included by getModelFromHomology

16. aldehyde dehydrogenase (indole-3-acetaldehyde, NADP), EC 1.2.1.4
   H2O + indol-3-ylacetaldehyde + NADP(+) => 2 H+ + indole-3-acetate + NADPH  (cytoplasm)
   Genes: RHTO_04310 or RHTO_04425 or RHTO_05838
   MetaNetX MNXR95746
   Note: Included by getModelFromHomology

17. aldehyde dehydrogenase (indole-3-acetaldehyde, NADP), EC 1.2.1.5
   H2O + indol-3-ylacetaldehyde + NADP(+) => 2 H+ + indole-3-acetate + NADPH  (mitochondrion)
   Genes: RHTO_02062 or RHTO_04310 or RHTO_04425 or RHTO_05838
   MetaNetX MNXR95746
   Note: Included by getModelFromHomology

18. Aminobutyraldehyde dehydrogenase, EC 1.2.1.5
   4-aminobutanal + H2O + NAD => gamma-aminobutyrate + 2 H+ + NADH  (mitochondrion)
   Genes: RHTO_02062 or RHTO_04310 or RHTO_04425 or RHTO_05838
   Rhea 19105; KEGG R02549; MetaNetX MNXR95191
   Note: Included by getModelFromHomology

19. glycine cleavage system, EC 1.4.4.2, 1.8.1.4, 2.1.2.10
   L-glycine + NAD + THF => 5,10-methylenetetrahydrofolate + ammonium + CO2 + NADH  (mitochondrion)
   Genes: RHTO_02808 and RHTO_01709 and RHTO_07893 and RHTO_06925
   Rhea 27758; MetaNetX MNXR100330
   Note: Included by getModelFromHomology

20. isoleucine transaminase, EC 2.6.1.42
   2-oxoglutarate + L-isoleucine => (S)-3-methyl-2-oxopentanoate + L-glutamate  (cytoplasm)
   Genes: RHTO_05760
   Rhea 24801; KEGG R02199; MetaNetX MNXR96228
   Note: Included by getModelFromHomology

21. isoleucine transaminase, EC 2.6.1.42
   2-oxoglutarate + L-isoleucine => (S)-3-methyl-2-oxopentanoate + L-glutamate  (mitochondrion)
   Genes: RHTO_08045
   Rhea 24801; KEGG R02199; MetaNetX MNXR96228
   Note: Included by getModelFromHomology

22. leucine transaminase, EC 2.6.1.42
   2-oxoglutarate + L-leucine => 4-methyl-2-oxopentanoate + L-glutamate  (cytoplasm)
   Genes: RHTO_05760
   Rhea 18321; KEGG R01090; MetaNetX MNXR96229
   Note: Included by getModelFromHomology

23. leucine transaminase, EC 2.6.1.42
   2-oxoglutarate + L-leucine => 4-methyl-2-oxopentanoate + L-glutamate  (mitochondrion)
   Genes: RHTO_08045
   Rhea 18321; KEGG R01090; MetaNetX MNXR96229
   Note: Included by getModelFromHomology

24. pyruvate dehydrogenase, EC 1.2.4.1, 1.8.1.4, 2.3.1.12
   CoA + NAD + pyruvate => acetyl-CoA + CO2 + NADH  (mitochondrion)
   Genes: RHTO_07250 and RHTO_01852 and RHTO_07893 and RHTO_01754 and RHTO_03543
   Rhea 28042; KEGG R00209; MetaNetX MNXR102425
   Note: Included by getModelFromHomology

25. acetyl-CoA C-acetyltransferase, EC 2.3.1.9
   2 acetyl-CoA => acetoacetyl-CoA + CoA  (mitochondrion)
   Genes: RHTO_02048
   Rhea 21036; KEGG R00238; MetaNetX MNXR95194
   Note: Included by getModelFromHomology

26. hydroxymethylglutaryl CoA synthase, EC 2.3.3.10
   acetoacetyl-CoA + acetyl-CoA + H2O => 3-hydroxy-3-methylglutaryl-CoA + CoA + H+  (mitochondrion)
   Genes: RHTO_02305
   Rhea 10188; KEGG R01978; MetaNetX MNXR100660;MNXR107257
   Note: Included by getModelFromHomology

27. tetrahydrofolate aminomethyltransferase, EC 1.4.4.2, 1.8.1.4, 2.1.2.10
   5,10-methenyl-THF + H2O => 5-formyltetrahydrofolic acid + H+  (mitochondrion)
   Genes: RHTO_02808 and RHTO_01709 and RHTO_07893 and RHTO_06925
   Rhea 34767; KEGG R02300; MetaNetX MNXR99614
   Note: Included by getModelFromHomology

28. valine transaminase, EC 2.6.1.42
   2-oxoglutarate + L-valine => 3-methyl-2-oxobutanoate + L-glutamate  (cytoplasm)
   Genes: RHTO_05760
   Rhea 24813; KEGG R01214; MetaNetX MNXR96230
   Note: Included by getModelFromHomology

29. valine transaminase, mitochondiral, EC 2.6.1.42
   2-oxoglutarate + L-valine => 3-methyl-2-oxobutanoate + L-glutamate  (mitochondrion)
   Genes: RHTO_08045
   Rhea 24813; KEGG R01214; MetaNetX MNXR96230
   Note: Included by getModelFromHomology

30. acetyl-CoA C-acyltransferase (acetyl-CoA), EC 2.3.1.16
   CoA + acetoacetyl-CoA => 2 acetyl-CoA  (peroxisome)
   Genes: RHTO_00300 or RHTO_02848 or RHTO_07118
   Rhea 21036; KEGG R00238; MetaNetX MNXR95194
   Note: Included by getModelFromHomology

31. acetyl-CoA C-acyltransferase (butanoyl-CoA), EC 2.3.1.16
   CoA + 3-oxohexanoyl-CoA => acetyl-CoA + butanoyl-CoA  (peroxisome)
   Genes: RHTO_00300 or RHTO_02848 or RHTO_07118
   Rhea 31111; KEGG R01177; MetaNetX MNXR95196
   Note: Included by getModelFromHomology

32. acetyl-CoA C-acyltransferase (hexanoyl-CoA), EC 2.3.1.16
   CoA + 3-oxooctanoyl-CoA => acetyl-CoA + hexanoyl-CoA  (peroxisome)
   Genes: RHTO_00300 or RHTO_02848 or RHTO_07118
   Rhea 31203; KEGG R04747; MetaNetX MNXR109092
   Note: Included by getModelFromHomology

33. acetyl-CoA C-acyltransferase (stearoyl-CoA), EC 2.3.1.16
   CoA + 3-oxoicosanoyl-CoA => acetyl-CoA + stearoyl-CoA  (peroxisome)
   Genes: RHTO_00300 or RHTO_02848 or RHTO_07118
   Note: Included by getModelFromHomology

34. acetyl-CoA C-acyltransferase (icosanoyl-CoA), EC 2.3.1.16
   CoA + 3-oxodocosanoyl-CoA => acetyl-CoA + icosanoyl-CoA  (peroxisome)
   Genes: RHTO_00300 or RHTO_02848 or RHTO_07118
   Note: Included by getModelFromHomology

35. acetyl-CoA C-acyltransferase (docosanoyl-CoA), EC 2.3.1.16
   CoA + 3-oxotetracosanoyl-CoA => acetyl-CoA + docosanoyl-CoA  (peroxisome)
   Genes: RHTO_00300 or RHTO_02848 or RHTO_07118
   Note: Included by getModelFromHomology

36. acetyl-CoA C-acyltransferase (cis-tetradec-7-enoyl-CoA), EC 2.3.1.16
   CoA + 3-oxo-cis-hexadec-9-enoyl-CoA => acetyl-CoA + cis-tetradec-7-enoyl-CoA  (peroxisome)
   Genes: RHTO_00300 or RHTO_02848 or RHTO_07118
   Note: Included by getModelFromHomology

37. acetyl-CoA C-acyltransferase (cis-dodec-5-enoyl-CoA), EC 2.3.1.16
   CoA + 3-oxo-cis-tetradec-7-enoyl-CoA => acetyl-CoA + cis-dodec-5-enoyl-CoA  (peroxisome)
   Genes: RHTO_00300 or RHTO_02848 or RHTO_07118
   Note: Included by getModelFromHomology

38. acetyl-CoA C-acyltransferase (cis-dec-3-enoyl-CoA), EC 2.3.1.16
   CoA + 3-oxo-cis-dodec-5-enoyl-CoA => acetyl-CoA + cis-dec-3-enoyl-CoA  (peroxisome)
   Genes: RHTO_00300 or RHTO_02848 or RHTO_07118
   Note: Included by getModelFromHomology

39. acetyl-CoA C-acyltransferase (cis-hexadec-7-enoyl-CoA), EC 2.3.1.16
   CoA + 3-oxo-cis-octadec-9-enoyl-CoA => acetyl-CoA + cis-hexadec-7-enoyl-CoA  (peroxisome)
   Genes: RHTO_00300 or RHTO_02848 or RHTO_07118
   Note: Included by getModelFromHomology

40. acetyl-CoA C-acyltransferase (cis-tetradec-5-enoyl-CoA), EC 2.3.1.16
   CoA + 3-oxo-cis-hexadec-7-enoyl-CoA => acetyl-CoA + cis-tetradec-5-enoyl-CoA  (peroxisome)
   Genes: RHTO_00300 or RHTO_02848 or RHTO_07118
   Note: Included by getModelFromHomology

41. acetyl-CoA C-acyltransferase (cis-dodec-3-enoyl-CoA), EC 2.3.1.16
   CoA + 3-oxo-cis-tetradec-5-enoyl-CoA => acetyl-CoA + cis-dodec-3-enoyl-CoA  (peroxisome)
   Genes: RHTO_00300 or RHTO_02848 or RHTO_07118
   Note: Included by getModelFromHomology

42. (S)-Methylmalonate semialdehyde:NAD+ oxidoreductase, EC 1.2.1.3
   H2O + NAD + (S)-Methylmalonate semialdehyde => 2 H+ + NADH + Methylmalonate  (cytoplasm)
   Genes: RHTO0S_21e01882g
   Rhea 31043; KEGG R03869; MetaNetX MNXR95762;MNXR105358
   Note: Included by getModelFromHomology

43. 3-methylcrotonyl-CoA carboxylase, EC 6.4.1.4
   3-methylcrotonyl-CoA + ATP + bicarbonate => 3-methylglutaconyl-CoA + ADP + phosphate  (mitochondrion)
   Genes: RHTO_01732
   Evidence: PMID 1099, 051946
   Rhea 13589; KEGG R04138; MetaNetX MNXR101411;MNXR125737
   Note: Included by getModelFromHomology

44. glycine-cleavage complex (lipoamide), EC 1.4.4.2, 1.8.1.4, 2.1.2.10
   H+ + L-glycine + lipoamide => CO2 + S(8)-aminomethyldihydrolipoamide  (mitochondrion)
   Genes: RHTO_02808 and RHTO_01709 and RHTO_07893 and RHTO_06925
   MetaNetX MNXR100065
   Note: Included by getModelFromHomology

45. glycine-cleavage system (lipoamide), EC 1.4.4.2, 1.8.1.4, 2.1.2.10
   S(8)-aminomethyldihydrolipoamide + THF => 5,10-methylenetetrahydrofolate + ammonium + dihydrolipoamide  (mitochondrion)
   Genes: RHTO_02808 and RHTO_01709 and RHTO_07893 and RHTO_06925
   MetaNetX MNXR100064
   Note: Included by getModelFromHomology

46. glycine-cleavage complex (lipoamide), EC 1.2.4.2, 1.4.4.2, 1.8.1.4, 2.1.2.10, 2.3.1.61
   dihydrolipoamide + NAD => H+ + lipoamide + NADH  (mitochondrion)
   Genes: (RHTO_02312 and RHTO_07893 and RHTO_04225) or (RHTO_02312 and RHTO_07893 and RHTO_07860) or (RHTO_02808 and RHTO_01709 and RHTO_07893 and RHTO_06925) or RHTO_07860
   Rhea 33059; KEGG R01698; MetaNetX MNXR100066
   Note: Included by getModelFromHomology

47. oxoglutarate dehydrogenase (lipoamide), EC 1.2.4.2, 1.8.1.4, 2.3.1.61
   2-oxoglutarate + H+ + lipoamide => CO2 + S(8)-succinyldihydrolipoamide  (mitochondrion)
   Genes: RHTO_02312 and RHTO_07893 and RHTO_07860
   MetaNetX MNXR95657
   Note: Included by getModelFromHomology

48. oxoglutarate dehydrogenase (dihydrolipoamide S-succinyltransferase), EC 1.2.4.2, 1.8.1.4, 2.3.1.61
   CoA + S(8)-succinyldihydrolipoamide => dihydrolipoamide + succinyl-CoA  (mitochondrion)
   Genes: RHTO_02312 and RHTO_07893 and RHTO_07860
   MetaNetX MNXR95656
   Note: Included by getModelFromHomology

49. glycine-cleavage complex (lipoylprotein), EC 1.4.4.2, 1.8.1.4, 2.1.2.10
   H+ + L-glycine + lipoylprotein => CO2 + S(8)-aminomethyldihydrolipoylprotein  (mitochondrion)
   Genes: RHTO_02808 and RHTO_01709 and RHTO_07893 and RHTO_06925
   KEGG R03425; MetaNetX MNXR100067;MNXR136497
   Note: Included by getModelFromHomology

50. glycine-cleavage complex (lipoylprotein), EC 1.4.4.2, 1.8.1.4, 2.1.2.10
   S(8)-aminomethyldihydrolipoylprotein + THF => 5,10-methylenetetrahydrofolate + ammonium + dihydrolipoylprotein  (mitochondrion)
   Genes: RHTO_02808 and RHTO_01709 and RHTO_07893 and RHTO_06925
   KEGG R04125; MetaNetX MNXR100068;MNXR139249;MNXR142211
   Note: Included by getModelFromHomology

51. glycine-cleavage complex (lipoylprotein), EC 1.4.4.2, 1.8.1.4, 2.1.2.10
   dihydrolipoylprotein + NAD => H+ + lipoylprotein + NADH  (mitochondrion)
   Genes: RHTO_02808 and RHTO_01709 and RHTO_07893 and RHTO_06925
   KEGG R03815; MetaNetX MNXR100069
   Note: Included by getModelFromHomology

Genes: RHTO_05760, RHTO_08045, RHTO_00202, RHTO_00300, RHTO_02848, RHTO_07118, RHTO_02048, RHTO_04310, RHTO_04425, RHTO_05838, RHTO_02062, RHTO_02808, RHTO_01709, RHTO_07893, RHTO_06925, RHTO_02312, RHTO_04225, RHTO_07860, RHTO_02305, RHTO_07250, RHTO_01852, RHTO_01754, RHTO_03543, RHTO0S_21e01882g, RHTO_01732

Subsystem: Valine, leucine and isoleucine degradation